Pathway: Nucleotide metabolism - Carya illinoinensis (pecan)
KEGG pathway cill01232
Organism: Carya illinoinensis (pecan) (Eukaryotes > Plants > Eudicots > Walnut family)
The steps and any description are KEGG's general ones. This genome's genes are matched to them by orthology.
Class: Pathway map

Deoxyribonucleotide biosynthesis, ADP/GDP/CDP/UDP => dATP/dGTP/dCTP/dUTP (module M00053, complete in this genome):
Step 1: ADP => dADP. dADP + Thioredoxin disulfide + H2O <=> Thioredoxin + ADP (R02017, EC 1.17.4.1). Catalysed by ribonucleoside-diphosphate reductase subunit M1: 122295574, 122303494, 122307173; ribonucleoside-diphosphate reductase subunit M2: 122300498, 122302752, 122308532.
Step 2: dADP <=> dATP. ATP + dADP <=> ADP + dATP (R01137, EC 2.7.4.6). Catalysed by nucleoside-diphosphate kinase: 122281722, 122288947, 122291311, 122294082, 122310228.
Step 3: New starting compound: GDP => dGDP. dGDP + Thioredoxin disulfide + H2O <=> GDP + Thioredoxin (R02019, EC 1.17.4.1). Catalysed by ribonucleoside-diphosphate reductase subunit M1: 122295574, 122303494, 122307173; ribonucleoside-diphosphate reductase subunit M2: 122300498, 122302752, 122308532.
Step 4: dGDP <=> dGTP. ATP + dGDP <=> ADP + dGTP (R01857, EC 2.7.4.6). Catalysed by nucleoside-diphosphate kinase: 122281722, 122288947, 122291311, 122294082, 122310228.
Step 5: New starting compound: CDP => dCDP. dCDP + Thioredoxin disulfide + H2O <=> Thioredoxin + CDP (R02024, EC 1.17.4.1). Catalysed by ribonucleoside-diphosphate reductase subunit M1: 122295574, 122303494, 122307173; ribonucleoside-diphosphate reductase subunit M2: 122300498, 122302752, 122308532.
Step 6: dCDP <=> dCTP. ATP + dCDP <=> ADP + dCTP (R02326, EC 2.7.4.6). Catalysed by nucleoside-diphosphate kinase: 122281722, 122288947, 122291311, 122294082, 122310228.
Step 7: New starting compound: UDP <=> dUDP. dUDP + Thioredoxin disulfide + H2O <=> Thioredoxin + UDP (R02018, EC 1.17.4.1). Catalysed by ribonucleoside-diphosphate reductase subunit M1: 122295574, 122303494, 122307173; ribonucleoside-diphosphate reductase subunit M2: 122300498, 122302752, 122308532.
Step 8: dUDP <=> dUTP. ATP + dUDP <=> ADP + dUTP (R02331, EC 2.7.4.6). Catalysed by nucleoside-diphosphate kinase: 122281722, 122288947, 122291311, 122294082, 122310228.

Pyrimidine deoxyribonucleotide biosynthesis, UDP => dTTP (module M00938, complete in this genome):
Step 1: UDP <=> dUDP. Reaction R02018 (122295574, 122303494, 122307173, 122300498, 122302752, 122308532), as in step 7 of module M00053.
Step 2: dUDP <=> dUTP. Reaction R02331 (122281722, 122288947, 122291311, 122294082, 122310228), as in step 8 of module M00053.
Step 3: dUTP => dUMP. dUTP + H2O <=> dUMP + Diphosphate (R02100, EC 3.6.1.23). Catalysed by dUTP diphosphatase: 122297437.
Step 4: dUMP => dTMP. dUMP + 5,10-Methylenetetrahydrofolate <=> Dihydrofolate + dTMP (R02101, EC 2.1.1.45). Catalysed by dihydrofolate reductase / thymidylate synthase: 122310717, 122313275, 122317474.
Step 5: dTMP => dTDP. ATP + dTMP <=> ADP + dTDP (R02094, EC 2.7.4.9). Catalysed by dTMP kinase: 122316598, 122318281.
Step 6: dTDP <=> dTTP. ATP + dTDP <=> ADP + dTTP (R02093, EC 2.7.4.6). Catalysed by nucleoside-diphosphate kinase: 122281722, 122288947, 122291311, 122294082, 122310228.

Guanine ribonucleotide biosynthesis, IMP => GDP,GTP (module M00050, complete in this genome):
Step 1: IMP => Xanthosine 5'-phosphate. IMP + NAD+ + H2O <=> Xanthosine 5'-phosphate + NADH + H+ (R01130, EC 1.1.1.205). Catalysed by IMP dehydrogenase: 122281437.
Step 2: Xanthosine 5'-phosphate => GMP. ATP + Xanthosine 5'-phosphate + Ammonia <=> AMP + Diphosphate + GMP (R01230, EC 6.3.5.2). Catalysed by GMP synthase (glutamine-hydrolysing): 122281907. Alternatively: ATP + Xanthosine 5'-phosphate + L-Glutamine + H2O <=> AMP + Diphosphate + GMP + L-Glutamate (R01231, EC 6.3.5.2). Catalysed by GMP synthase (glutamine-hydrolysing): 122281907.
Step 3: GMP <=> GDP. ATP + GMP <=> ADP + GDP (R00332, EC 2.7.4.8). Catalysed by guanylate kinase: 122274489, 122277265, 122280081.
Step 4: GDP <=> GTP. ATP + GDP <=> ADP + GTP (R00330, EC 2.7.4.6). Catalysed by nucleoside-diphosphate kinase: 122281722, 122288947, 122291311, 122294082, 122310228.

Pyrimidine ribonucleotide biosynthesis, UMP => UDP/UTP,CDP/CTP (module M00052, complete in this genome):
Step 1: UMP <=> UDP. ATP + UMP <=> ADP + UDP (R00158, EC 2.7.4.14, 2.7.4.22). Catalysed by uridylate kinase: 122303458; UMP-CMP kinase: 122292443, 122294341, 122303140.
Step 2: UDP <=> UTP. ATP + UDP <=> ADP + UTP (R00156, EC 2.7.4.6). Catalysed by nucleoside-diphosphate kinase: 122281722, 122288947, 122291311, 122294082, 122310228.
Step 3: UTP => CTP. ATP + UTP + Ammonia <=> ADP + Orthophosphate + CTP (R00571, EC 6.3.4.2). Catalysed by CTP synthase: 122276428, 122279180, 122297067, 122299252, 122315847, 122318569. Alternatively: ATP + UTP + L-Glutamine + H2O <=> ADP + Orthophosphate + CTP + L-Glutamate (R00573, EC 6.3.4.2). Catalysed by CTP synthase: 122276428, 122279180, 122297067, 122299252, 122315847, 122318569.
Step 4: CTP <=> CDP. ATP + CDP <=> ADP + CTP (R00570, EC 2.7.4.6). Catalysed by nucleoside-diphosphate kinase: 122281722, 122288947, 122291311, 122294082, 122310228.

Adenine ribonucleotide biosynthesis, IMP => ADP,ATP (module M00049, complete in this genome):
Step 1: IMP => N6-(1,2-Dicarboxyethyl)-AMP. GTP + IMP + L-Aspartate <=> GDP + Orthophosphate + N6-(1,2-Dicarboxyethyl)-AMP (R01135, EC 6.3.4.4). Catalysed by adenylosuccinate synthase: 122277167, 122279553.
Step 2: N6-(1,2-Dicarboxyethyl)-AMP => AMP. N6-(1,2-Dicarboxyethyl)-AMP <=> Fumarate + AMP (R01083, EC 4.3.2.2). Catalysed by adenylosuccinate lyase: 122309305, 122314191.
Step 3: AMP <=> ADP. ATP + AMP <=> 2 ADP (R00127, EC 2.7.4.3). Catalysed by adenylate kinase: 122279846, 122282997, 122289679, 122289879, 122289883, 122299464, 122301345, 122302856, 122310477, 122317222; adenylate kinase: 122291277.
Step 4: ADP <=> ATP. ATP + NDP <=> ADP + Nucleoside triphosphate (R00331, EC 2.7.4.6). Catalysed by nucleoside-diphosphate kinase: 122281722, 122288947, 122291311, 122294082, 122310228.

Adenine ribonucleotide degradation, AMP => Urate (module M00958, partly present):
Step 1: AMP => IMP. AMP + H2O <=> IMP + Ammonia (R00181, EC 3.5.4.6). Catalysed by AMP deaminase: 122275788, 122310927, 122313604.
Step 2: IMP => Inosine. IMP + H2O <=> Inosine + Orthophosphate (R01126, EC 3.1.3.5). Catalysed by 5'/3'-nucleotidase: 122275234, 122281228, 122300944, 122304345.
Step 3: From the substrate of step 1: AMP => Adenosine. AMP + H2O <=> Adenosine + Orthophosphate (R00183, EC 3.1.3.5). Catalysed by 5'/3'-nucleotidase: 122275234, 122281228, 122300944, 122304345.
Step 4: Adenosine => Inosine. Reaction R01560. No gene is listed for this step.
Step 5: Inosine <=> Hypoxanthine. Reaction R01863. No gene is listed for this step.
Step 6: Hypoxanthine => Xanthine. Hypoxanthine + NAD+ + H2O <=> Xanthine + NADH + H+ (R01768, EC 1.17.1.4). Catalysed by xanthine dehydrogenase/oxidase: 122294799. Alternatively: Hypoxanthine + Oxygen + H2O <=> Xanthine + Hydrogen peroxide (R01769, EC 1.17.3.2). Catalysed by xanthine dehydrogenase/oxidase: 122294799.
Step 7: Xanthine => Urate. Xanthine + NAD+ + H2O <=> Urate + NADH + H+ (R02103, EC 1.17.1.4). Catalysed by xanthine dehydrogenase/oxidase: 122294799. Alternatively: Xanthine + H2O + Oxygen <=> Urate + Hydrogen peroxide (R02107, EC 1.17.3.2). Catalysed by xanthine dehydrogenase/oxidase: 122294799.

Further reactions:
* GMP => Guanosine. GMP + H2O <=> Guanosine + Orthophosphate (R01227, EC 3.1.3.5). Catalysed by 5'/3'-nucleotidase: 122275234, 122281228, 122300944, 122304345.
* ADP => AMP. ADP + H2O <=> AMP + Orthophosphate (R00122, EC 3.6.1.5). Catalysed by apyrase: 122291899, 122310705; apyrase: 122278987.
* Adenine <=> AMP. AMP + Diphosphate <=> Adenine + 5-Phospho-alpha-D-ribose 1-diphosphate (R00190, EC 2.4.2.7). Catalysed by adenine phosphoribosyltransferase: 122280390, 122290458, 122314823, 122314854, 122319197.
* Hypoxanthine => IMP. IMP + Diphosphate <=> Hypoxanthine + 5-Phospho-alpha-D-ribose 1-diphosphate (R01132, EC 2.4.2.8). Catalysed by hypoxanthine phosphoribosyltransferase: 122296405.
* GDP => GMP. GDP + H2O <=> GMP + Orthophosphate (R00328, EC 3.6.1.5). Catalysed by apyrase: 122291899, 122310705; apyrase: 122278987.
* dGMP => Deoxyguanosine. dGMP + H2O <=> Deoxyguanosine + Orthophosphate (R01968, EC 3.1.3.5, 3.1.3.89). Catalysed by 5'/3'-nucleotidase: 122275234, 122281228, 122300944, 122304345; 5'-deoxynucleotidase: 122313514, 122316996.
* Guanine => GMP. GMP + Diphosphate <=> Guanine + 5-Phospho-alpha-D-ribose 1-diphosphate (R01229, EC 2.4.2.8). Catalysed by hypoxanthine phosphoribosyltransferase: 122296405.
* dGMP <=> dGDP. ATP + dGMP <=> ADP + dGDP (R02090, EC 2.7.4.8). Catalysed by guanylate kinase: 122274489, 122277265, 122280081.
* CDP => CMP. CDP + H2O <=> CMP + Orthophosphate (R00514, EC 3.6.1.5). Catalysed by apyrase: 122291899, 122310705; apyrase: 122278987.
* Uracil => UMP. UMP + Diphosphate <=> Uracil + 5-Phospho-alpha-D-ribose 1-diphosphate (R00966, EC 2.4.2.9). Catalysed by uracil phosphoribosyltransferase: 122277319, 122278160.
* UMP => Uridine. UMP + H2O <=> Uridine + Orthophosphate (R00963, EC 3.1.3.5). Catalysed by 5'/3'-nucleotidase: 122275234, 122281228, 122300944, 122304345.
* Uridine => UMP. ATP + Uridine <=> ADP + UMP (R00964, EC 2.7.1.48). Catalysed by uridine kinase: 122280564, 122282588, 122289192, 122290035, 122296471, 122299505, 122302734, 122309326, 122314382.
* Uridine => UMP. GTP + Uridine <=> GDP + UMP (R00968, EC 2.7.1.48). Catalysed by uridine kinase: 122280564, 122282588, 122289192, 122290035, 122296471, 122299505, 122302734, 122309326, 122314382.
* Uridine => Uracil. Uridine + H2O <=> Uracil + D-Ribose (R01080, EC 3.2.2.3). Catalysed by uridine nucleosidase: 122277637, 122278760, 122300806.
* CMP => Cytidine. CMP + H2O <=> Cytidine + Orthophosphate (R00511, EC 3.1.3.5, 3.1.3.91). Catalysed by 5'/3'-nucleotidase: 122275234, 122281228, 122300944, 122304345; 7-methylguanosine nucleotidase: 122294620.
* Cytidine => CMP. ATP + Cytidine <=> ADP + CMP (R00513, EC 2.7.1.48). Catalysed by uridine kinase: 122280564, 122282588, 122289192, 122290035, 122296471, 122299505, 122302734, 122309326, 122314382.
* CMP <=> CDP. ATP + CMP <=> ADP + CDP (R00512, EC 2.7.4.14). Catalysed by UMP-CMP kinase: 122292443, 122294341, 122303140.
* Cytidine => CMP. GTP + Cytidine <=> GDP + CMP (R00517, EC 2.7.1.48). Catalysed by uridine kinase: 122280564, 122282588, 122289192, 122290035, 122296471, 122299505, 122302734, 122309326, 122314382.
* Cytidine => Uridine. Cytidine + H2O <=> Uridine + Ammonia (R01878, EC 3.5.4.5). Catalysed by cytidine deaminase: 122304377.
* dCTP => dCMP. dCTP + H2O <=> dCMP + Diphosphate (R01668, EC 3.6.1.12). Catalysed by dCTP diphosphatase: 122280766, 122291238, 122294812, 122303041, 122315211.
* dCMP => dUMP. dCMP + H2O <=> dUMP + Ammonia (R01663, EC 3.5.4.12). Catalysed by dCMP deaminase: 122280503.
* dUMP => dUDP. ATP + dUMP <=> ADP + dUDP (R02098, EC 2.7.4.9). Catalysed by dTMP kinase: 122316598, 122318281.
* dUMP => Deoxyuridine. dUMP + H2O <=> Deoxyuridine + Orthophosphate (R02102, EC 3.1.3.5, 3.1.3.89). Catalysed by 5'/3'-nucleotidase: 122275234, 122281228, 122300944, 122304345; 5'-deoxynucleotidase: 122313514, 122316996.
* Deoxyuridine => dUMP. ATP + Deoxyuridine <=> ADP + dUMP (R02099, EC 2.7.1.21). Catalysed by thymidine kinase: 122277564.
* dCMP => Deoxycytidine. dCMP + H2O <=> Deoxycytidine + Orthophosphate (R01664, EC 3.1.3.5, 3.1.3.89). Catalysed by 5'/3'-nucleotidase: 122275234, 122281228, 122300944, 122304345; 5'-deoxynucleotidase: 122313514, 122316996.
* dCMP <=> dCDP. ATP + dCMP <=> ADP + dCDP (R01665, EC 2.7.4.14). Catalysed by UMP-CMP kinase: 122292443, 122294341, 122303140.
* Deoxycytidine => Deoxyuridine. Deoxycytidine + H2O <=> Deoxyuridine + Ammonia (R02485, EC 3.5.4.5). Catalysed by cytidine deaminase: 122304377.
* dTMP => Thymidine. dTMP + H2O <=> Thymidine + Orthophosphate (R01569, EC 3.1.3.5, 3.1.3.89). Catalysed by 5'/3'-nucleotidase: 122275234, 122281228, 122300944, 122304345; 5'-deoxynucleotidase: 122313514, 122316996.
* Thymidine => dTMP. ATP + Thymidine <=> ADP + dTMP (R01567, EC 2.7.1.21). Catalysed by thymidine kinase: 122277564.
* dTDP => dTMP. dTDP + H2O <=> dTMP + Orthophosphate (R02092, EC 3.6.1.5). Catalysed by apyrase: 122291899, 122310705; apyrase: 122278987.
* dTTP => dTDP. dTTP + H2O <=> dTDP + Orthophosphate (R02095, EC 3.6.1.5). Catalysed by apyrase: 122291899, 122310705; apyrase: 122278987.
* dTTP => dTMP. dTTP + H2O <=> dTMP + Diphosphate (R11323, EC 3.6.1.9). Catalysed by ectonucleotide pyrophosphatase/phosphodiesterase family member 1/3: 122304374.
* Adenosine <=> AMP. ATP + Adenosine <=> ADP + AMP (R00185, EC 2.7.1.20). Catalysed by adenosine kinase: 122301291.
* Xanthine => Xanthosine 5'-phosphate. Xanthosine 5'-phosphate + Diphosphate <=> Xanthine + 5-Phospho-alpha-D-ribose 1-diphosphate (R02142, EC 2.4.2.8). Catalysed by hypoxanthine phosphoribosyltransferase: 122296405.
* Xanthosine 5'-phosphate => Xanthosine. Xanthosine 5'-phosphate + H2O <=> Xanthosine + Orthophosphate (R02719, EC 3.1.3.5). Catalysed by 5'/3'-nucleotidase: 122275234, 122281228, 122300944, 122304345.
* ATP => ADP. ATP + H2O <=> ADP + Orthophosphate (R00086, EC 3.6.1.15, 3.6.1.5). Catalysed by apyrase: 122291899, 122310705; nucleoside-triphosphatase: 122317892; apyrase: 122278987.
* ATP => AMP. ATP + H2O <=> AMP + Diphosphate (R00087, EC 3.6.1.9). Catalysed by ectonucleotide pyrophosphatase/phosphodiesterase family member 1/3: 122304374.
* GTP => GDP. GTP + H2O <=> GDP + Orthophosphate (R00335, EC 3.6.1.5). Catalysed by apyrase: 122291899, 122310705; apyrase: 122278987.
* GTP => GMP. GTP + H2O <=> GMP + Diphosphate (R00426, EC 3.6.1.9). Catalysed by ectonucleotide pyrophosphatase/phosphodiesterase family member 1/3: 122304374.
* UTP => UDP. UTP + H2O <=> UDP + Orthophosphate (R00159, EC 3.6.1.5). Catalysed by apyrase: 122291899, 122310705; apyrase: 122278987.
* UTP => UMP. UTP + H2O <=> UMP + Diphosphate (R00662, EC 3.6.1.9). Catalysed by ectonucleotide pyrophosphatase/phosphodiesterase family member 1/3: 122304374.
* CTP => CMP. CTP + H2O <=> CMP + Diphosphate (R00515, EC 3.6.1.9). Catalysed by ectonucleotide pyrophosphatase/phosphodiesterase family member 1/3: 122304374.
* CTP => CDP. CTP + H2O <=> CDP + Orthophosphate (R00569, EC 3.6.1.5). Catalysed by apyrase: 122291899, 122310705; apyrase: 122278987.
* XTP => Xanthosine 5'-phosphate. XTP + H2O <=> Xanthosine 5'-phosphate + Diphosphate (R02720, EC 3.6.1.66). Catalysed by XTP/dITP diphosphohydrolase: 122316578.
* dIDP <=> dITP. ATP + dIDP <=> ADP + dITP (R03530, EC 2.7.4.6). Catalysed by nucleoside-diphosphate kinase: 122281722, 122288947, 122291311, 122294082, 122310228.
* dITP => 2'-Deoxyinosine 5'-phosphate. dITP + H2O <=> 2'-Deoxyinosine 5'-phosphate + Diphosphate (R03531, EC 3.6.1.66). Catalysed by XTP/dITP diphosphohydrolase: 122316578.
* 2'-Deoxyinosine 5'-phosphate => Deoxyinosine. 2'-Deoxyinosine 5'-phosphate + H2O <=> Deoxyinosine + Orthophosphate (R12958, EC 3.1.3.5, 3.1.3.89). Catalysed by 5'/3'-nucleotidase: 122275234, 122281228, 122300944, 122304345; 5'-deoxynucleotidase: 122313514, 122316996.
* ITP => IDP. ITP + H2O <=> IDP + Orthophosphate (R00719, EC 3.6.1.5). Catalysed by apyrase: 122291899, 122310705; apyrase: 122278987.
* IDP <=> ITP. ATP + IDP <=> ADP + ITP (R00722, EC 2.7.4.6). Catalysed by nucleoside-diphosphate kinase: 122281722, 122288947, 122291311, 122294082, 122310228.
* IDP => IMP. IDP + H2O <=> IMP + Orthophosphate (R00961, EC 3.6.1.5). Catalysed by apyrase: 122291899, 122310705; apyrase: 122278987.
* dAMP <=> dADP. ATP + dAMP <=> ADP + dADP (R01547, EC 2.7.4.3). Catalysed by adenylate kinase: 122279846, 122282997, 122289679, 122289879, 122289883, 122299464, 122301345, 122302856, 122310477, 122317222; adenylate kinase: 122291277.
* dAMP => Deoxyadenosine. dAMP + H2O <=> Deoxyadenosine + Orthophosphate (R02088, EC 3.1.3.5, 3.1.3.89). Catalysed by 5'/3'-nucleotidase: 122275234, 122281228, 122300944, 122304345; 5'-deoxynucleotidase: 122313514, 122316996.

Modules complete in this genome:
* Adenine ribonucleotide biosynthesis, IMP => ADP,ATP (M00049)
* Guanine ribonucleotide biosynthesis, IMP => GDP,GTP (M00050)
* Pyrimidine ribonucleotide biosynthesis, UMP => UDP/UTP,CDP/CTP (M00052)
* Deoxyribonucleotide biosynthesis, ADP/GDP/CDP/UDP => dATP/dGTP/dCTP/dUTP (M00053)
* Pyrimidine deoxyribonucleotide biosynthesis, UDP => dTTP (M00938)
